One subsystem of AGORA2 Streptococcus agalactiae GB00614, a genome-scale metabolic model of Streptococcus agalactiae GB00614, version 2.01: 6 reactions and 6 genes.

reaction | equation | compartment | EC | gene rule | PMID
5-Hydroxy-L-Tryptophan Decarboxy-Lyase | 5-hydroxy-L-tryptophan + H+ => CO2 + Serotonin | cytosol | 4.1.1.28 | WP_000019267.1 or SAG0333_RS119830 | -
5-Hydroxykynurenamine Decarboxy-Lyase | 5-hydroxykynurenine + H+ => 5-Hydroxykynurenamine + CO2 | cytosol | 4.1.1.28 | SAG0333_RS119830 or WP_000019267.1 | -
Acetyl Coenzyme A C-Acetyltransferase | 2 Acetyl-CoA <=> Acetoacetyl-CoA + CoA | cytosol | 2.3.1.9 | SAG0333_RS120415 or (SAG0333_RS120415 or WP_000796105.1) | -
5-(2-Formylethyl)-4,6-dihydroxypicolinate: NADP+ Oxidoreductase | 5-(beta-Formylethyl)-4,6-dihydroxypicolinate + H2O + NADP+ <=> 5-(beta-Carboxyethyl)-4,6-dihydroxypicolinate + 2 H+ + NADPH | cytosol | - | SAG0333_RS111785 or WP_000542448.1 | -
5-(2-Formylethyl)-4,6-dihydroxypicolinate: NAD+ Oxidoreductase | 5-(beta-Formylethyl)-4,6-dihydroxypicolinate + H2O + NAD+ <=> 5-(beta-Carboxyethyl)-4,6-dihydroxypicolinate + 2 H+ + NADH | cytosol | - | SAG0333_RS111785 or WP_000542448.1 | -
L-Tryptophan Decarboxy-Lyase | H+ + L-tryptophan => CO2 + Tryptamine | cytosol | 4.1.1.28 | SAG0333_RS119830 or WP_000019267.1 | -

Genes: WP_000019267.1, SAG0333_RS119830, SAG0333_RS120415, WP_000796105.1, SAG0333_RS111785, WP_000542448.1

Subsystem: Tryptophan metabolism